One subsystem of SRR9206155.asm1 (Gibbons-Lab/2021_microbiome_course_data), a genome-scale metabolic model of an organism or community that the file does not name: 15 reactions and 18 genes.
The model file names no subsystems; reactions are grouped by the subsystem or pathway that their identifiers have in BiGG, VMH, KEGG or MetaCyc, so a group may be only a fragment of its pathway.

- D-Glucose 6-phosphate + Nicotinamide adenine dinucleotide phosphate <=> 6-phospho-D-glucono-1,5-lactone + H+ + Nicotinamide adenine dinucleotide phosphate - reduced in the cytosol. Glucose 6-phosphate dehydrogenase (EC 1.1.1.363, 1.1.1.49), encoded by k141_1_52. Rhea 15841, 15842; KEGG R00835; MetaNetX MNXR99907.
- 6-phospho-D-glucono-1,5-lactone + H2O => 6-Phospho-D-gluconate + H+ in the cytosol. 6-phosphogluconolactonase (EC 3.1.1.31), encoded by k141_135_11 or k141_1_52 or k141_1_53 or k141_62_54 or k141_68_86. Rhea 12556, 12557; KEGG R02035; MetaNetX MNXR102539.
- 6-Phospho-D-gluconate => 2-Dehydro-3-deoxy-D-gluconate 6-phosphate + H2O in the cytosol. 6-phosphogluconate dehydratase (EC 4.2.1.12), encoded by k141_126_244. Rhea 17277, 17278; KEGG R02036; MetaNetX MNXR97898.
- 2-Dehydro-3-deoxy-D-gluconate 6-phosphate => Glyceraldehyde 3-phosphate + Pyruvate in the cytosol. 2-dehydro-3-deoxy-phosphogluconate aldolase (EC 4.1.2.14, 4.1.2.55), encoded by k141_20_4. Rhea 17089, 17090; KEGG R05605; MetaNetX MNXR97897.
- Glyceraldehyde 3-phosphate + Sedoheptulose 7-phosphate <=> D-Erythrose 4-phosphate + D-Fructose 6-phosphate in the cytosol. Transaldolase (EC 2.2.1.2), encoded by k141_117_3. Rhea 17053, 17054; KEGG R01827; MetaNetX MNXR104715.
- Sedoheptulose 1,7-bisphosphate <=> Dihydroxyacetone phosphate + D-Erythrose 4-phosphate in the cytosol. Sedoheptulose 1,7-bisphosphate D-glyceraldehyde-3-phosphate-lyase (EC 4.1.2.13), encoded by k141_124_32. Rhea 30167, 30168; KEGG R01829; MetaNetX MNXR99461.
- D-Erythrose 4-phosphate + D-Xylulose 5-phosphate <=> D-Fructose 6-phosphate + Glyceraldehyde 3-phosphate in the cytosol. Transketolase (EC 2.2.1.1), encoded by k141_30_64. Rhea 27626, 27627; KEGG R01830; MetaNetX MNXR104869.
- Alpha-D-Ribose 5-phosphate + D-Xylulose 5-phosphate <=> Glyceraldehyde 3-phosphate + Sedoheptulose 7-phosphate in the cytosol. Transketolase (EC 2.2.1.1), encoded by k141_30_64. MetaNetX MNXR104868.
- ATP + Sedoheptulose 7-phosphate => ADP + H+ + Sedoheptulose 1,7-bisphosphate in the cytosol. Phosphofructokinase (s7p) (EC 2.7.1.11), encoded by k141_126_229 or k141_131_62. Rhea 31443, 31444; KEGG R01843; MetaNetX MNXR102510.
- H2O + Sedoheptulose 1,7-bisphosphate => Phosphate + Sedoheptulose 7-phosphate in the cytosol. Sedoheptulose-bisphosphatase (EC 3.1.3.11, 3.1.3.37), encoded by k141_1_45. Rhea 17461, 17462; KEGG R01845; MetaNetX MNXR104279.
- 6-Phospho-D-gluconate + Nicotinamide adenine dinucleotide phosphate => CO2 + Nicotinamide adenine dinucleotide phosphate - reduced + D-Ribulose 5-phosphate in the cytosol. Phosphogluconate dehydrogenase (EC 1.1.1.351, 1.1.1.44), encoded by k141_1_51. Rhea 10116, 10117; KEGG R01528; MetaNetX MNXR100389.
- D-Ribulose 5-phosphate <=> D-Xylulose 5-phosphate in the cytosol. Ribulose 5-phosphate 3-epimerase (EC 5.1.3.1), encoded by k141_57_11. Rhea 13677, 13678; KEGG R01529; MetaNetX MNXR104083.
- Alpha-D-Ribose 5-phosphate <=> D-Ribulose 5-phosphate in the cytosol. Ribose-5-phosphate isomerase (EC 5.3.1.6), encoded by k141_126_26 or k141_30_63. MetaNetX MNXR104084.
- D-Glucose 6-phosphate <=> Beta D glucose 6 phosphate in the cytosol. Glucose 6 phosphate isomerase (EC 5.1.3.15, 5.3.1.9), encoded by k141_126_289. MetaNetX MNXR99909.
- Beta D glucose 6 phosphate + Nicotinamide adenine dinucleotide phosphate => 6-phospho-D-glucono-1,5-lactone + H+ + Nicotinamide adenine dinucleotide phosphate - reduced in the cytosol. Beta-D-Glucose-6-phosphate NADP+ 1-oxoreductase (EC 1.1.1.363, 1.1.1.49), encoded by k141_1_52. KEGG R02736; MetaNetX MNXR99903.

Subsystem: Pentose phosphate pathway